# Cardiolipin Biosynthesis CL(14:1(11Z)/14:1(9Z)/15:1(9Z)/25:1(11Z)) (SMP0008705, PW009563)

Organism: Saccharomyces cerevisiae
Category: Metabolite Pathway / Metabolic

## Reactions
1. Hydrogen Ion + Glycerone phosphate + NADPH => NADP + Glycerol 3-phosphate
2. (2E)-Hexadecenoyl-CoA + Glycerol 3-phosphate => Coenzyme A + 1-palmitoylglycerol 3-phosphate; catalyst: Glycerol-3-phosphate O-acyltransferase (GPT2, SCT1)
3. Palmityl-CoA + 1-palmitoylglycerol 3-phosphate => Coenzyme A + PA(14:1(11Z)/14:1(9Z)); catalyst: oleoyl-CoA: lysophosphatidate acyltransferase (LOA1, ALE1, TGL4, SLC1, TGL5)
4. Transport: PA(14:1(11Z)/14:1(9Z)) [Mitochondrial Outer Membrane] => PA(14:1(11Z)/14:1(9Z)) [Inner Membrane]; transporter: Ups1/Mdm35p heterodimer (UPS1, MDM35)
5. Transport: PA(14:1(11Z)/14:1(9Z)) [Endoplasmic Reticulum] => PA(14:1(11Z)/14:1(9Z)) [Mitochondrial Outer Membrane]; transporter: ERMES COMPLEX (MMM1, MDM12, MDM10, MDM34)
6. PA(14:1(11Z)/14:1(9Z)) + Cytidine triphosphate + Hydrogen Ion => CDP-DG(14:1(11Z)/14:1(9Z)) + Pyrophosphate; catalyst: Phosphatidate cytidylyltransferase (CDS1, TAM41); EC 2.7.7.41
7. CDP-DG(14:1(11Z)/14:1(9Z)) + Glycerol 3-phosphate => Cytidine monophosphate + PGP(16:0/16:0) + Hydrogen Ion; catalyst: CDP-diacylglycerol--glycerol-3-phosphate 3-phosphatidyltransferase (PGS1); EC 2.7.8.5
8. Water + PGP(16:0/16:0) => PG(16:0/16:0) + Phosphate; catalyst: Phosphatidylglycerophosphatase GEP4, mitochondrial (GEP4); EC 3.1.3.27
9. PG(16:0/16:0) + CDP-DG(15:1(9Z)/25:1(11Z)) => Cytidine monophosphate + Hydrogen Ion + CL(14:1(11Z)/14:1(9Z)/15:1(9Z)/25:1(11Z)); catalyst: Cardiolipin synthase (CMP-forming) (CRD1); EC 2.7.8.41
10. CL(14:1(11Z)/14:1(9Z)/15:1(9Z)/25:1(11Z)) => CL(14:1(11Z)/14:1(9Z)/15:1(9Z)/25:1(11Z)) (the change is not specified)
11. CL(14:1(11Z)/14:1(9Z)/15:1(9Z)/25:1(11Z)) => 1-MLCL(0:0/16:0/16:0/16:0); catalyst: lipase Cldp1 (CENPK1137D_3078)
12. 1-MLCL(0:0/16:0/16:0/16:0) => 2-MLCL(16:0/16:0/16:0/0:0)
13. 2-MLCL(16:0/16:0/16:0/0:0) => 2-MLCL(16:0/16:0/16:0/0:0) (the change is not specified)
14. 2-MLCL(16:0/16:0/16:0/0:0) => CL(14:1(11Z)/14:1(9Z)/15:1(9Z)/25:1(11Z)); catalyst: transacylase Taz1p (CENPK1137D_1833)

## Proteins
Glycerol-3-phosphate O-acyltransferase 2 (GPT2, P36148); Glycerol-3-phosphate O-acyltransferase 1 (SCT1, P32784); acyl-CoA:lyso-phospholipid acyltransferase (ALE1, Q08548); Probable 1-acyl-sn-glycerol-3-phosphate acyltransferase (SLC1, P33333); Lipase 4 (TGL4, P36165); Lysophosphatidic acid:oleoyl-CoA acyltransferase 1 (LOA1, Q06508); Lipase 5 (TGL5, Q12043); CDP-diacylglycerol--glycerol-3-phosphate 3-phosphatidyltransferase (PGS1, P25578); Phosphatidate cytidylyltransferase, mitochondrial (TAM41, P53230); Phosphatidylglycerophosphatase GEP4, mitochondrial (GEP4, P38812); Protein UPS1, mitochondrial (UPS1, Q05776); Mitochondrial distribution and morphology protein 34 (MDM34, P53083); Phosphatidate cytidylyltransferase (CDS1, P38221); Mitochondrial distribution and morphology protein 35 (MDM35, O60200); Maintenance of mitochondrial morphology protein 1 (MMM1, P41800); Mitochondrial distribution and morphology protein 10 (MDM10, P18409); Mitochondrial distribution and morphology protein 12 (MDM12, Q92328); Cardiolipin synthase (CMP-forming) (CRD1, Q07560); lipase Cldp1 (CENPK1137D_3078, N1P9W4); transacylase Taz1p (CENPK1137D_1833, N1NWI7)

## Metabolites
(2E)-Hexadecenoyl-CoA; 1-MLCL(0:0/16:0/16:0/16:0); 1-palmitoylglycerol 3-phosphate; 2-MLCL(16:0/16:0/16:0/0:0); CDP-DG(14:1(11Z)/14:1(9Z)); CDP-DG(15:1(9Z)/25:1(11Z)); CL(14:1(11Z)/14:1(9Z)/15:1(9Z)/25:1(11Z)); Coenzyme A; Cytidine monophosphate; Cytidine triphosphate; Glycerol 3-phosphate; Glycerone phosphate; Hydrogen Ion; NADP; NADPH; PA(14:1(11Z)/14:1(9Z)); PG(16:0/16:0); PGP(16:0/16:0); Palmityl-CoA; Phosphate; Pyrophosphate; Water

## Description
The biosynthesis of cardiolipin (CL) begins in the endoplasmic reticulum. Glycerone phosphate interacts with an NADPH resulting in the release of NADP and glycerol 3-phosphate. Glycerol 3-phosphate reacts with glycerol-3-phosphate O-acyltransferase resulting in the release of 1-acyl-sn-glycerol 3-phosphate (lysophosphatidic acid or LysoPA). The resulting compound reacts with an acyl-CoA via lysophosphatidate acyltransferase, resulting in the release of a phosphatidic acid (PA or 1,2-diacyl-sn-glycerol 3-phosphate). Phosphatidic acid is transported to the mitochondrial outer membrane. Once in, it gets transported into the mitochondrial inner membrane. The phosphatidic acid reacts with cytidine triphosphate through a phosphatidate cytidyltransferase resulting in the release of a CDP-diacylglycerol (CDP-DG). The resulting compound reacts with a glycerol 3-phosphate through a CDP-diacylglycerol-glycerol-3-phosphate 3-phosphatidyltransferase resulting in the release of cytidine monophosphate and phosphatidylglycerophosphate (PGP). PGP reacts with phosphatidylglycerophosphatase GEP4 resulting in the release of phosphatidylglycerol (PG). PG reacts with a CDP-DG through a cardiolipin synthase resulting in the release of CL and cytidine monophosphate. Cardiolipin remodelling begins with the removal of an acyl chain to form 1-monolysocardiolipin (1-MLCL) via the lipase Cld1p. This is followed by the enzyme Taz1p transferring an acyl chain from a phospholipid (e.g. phosphatidylcholine) to reform cardiolipin.

## References
PMID 8196651, PMID 7961476, PMID 15210723, PMID 7476212, PMID 8789261, PMID 9169874, PMID 11544256, PMID 8196765, PMID 24374639, PMID 7608137, PMID 1332308, PMID 8972579, PMID 8203164